A KEGG organism pathway
Organism: Prochlorococcus marinus subsp. marinus CCMP1375 (Prokaryotes > Bacteria > Cyanobacteriota > Prochlorococcus)
Projected from a reference pathway through KEGG orthologs, so not all of it need apply to this organism.

## Reaction sequence 1
(1) CO2 + D-Ribulose 1,5-bisphosphate => 3-Phospho-D-glycerate. D-Ribulose 1,5-bisphosphate + CO2 + H2O <=> 2 3-Phospho-D-glycerate (R00024, EC 4.1.1.39). Catalysed by ribulose-bisphosphate carboxylase large chain: rbcL (Pro_0551); ribulose-bisphosphate carboxylase small chain: rbcS (Pro_0552).
(2) 3-Phospho-D-glycerate => 3-Phospho-D-glyceroyl phosphate. ATP + 3-Phospho-D-glycerate <=> ADP + 3-Phospho-D-glyceroyl phosphate (R01512, EC 2.7.2.3). Catalysed by phosphoglycerate kinase: pgk (Pro_0221).
(3) 3-Phospho-D-glyceroyl phosphate => D-Glyceraldehyde 3-phosphate. D-Glyceraldehyde 3-phosphate + Orthophosphate + NAD+ <=> 3-Phospho-D-glyceroyl phosphate + NADH + H+ (R01061, EC 1.2.1.59). Catalysed by glyceraldehyde-3-phosphate dehydrogenase (NAD(P)+) (phosphorylating): gap2 (Pro_0023). Alternatively: D-Glyceraldehyde 3-phosphate + Orthophosphate + NADP+ <=> 3-Phospho-D-glyceroyl phosphate + NADPH + H+ (R01063, EC 1.2.1.59). Catalysed by glyceraldehyde-3-phosphate dehydrogenase (NAD(P)+) (phosphorylating): gap2.
(4) D-Glyceraldehyde 3-phosphate <=> Glycerone phosphate (R01015, EC 5.3.1.1). Catalysed by triosephosphate isomerase (TIM): tpi (Pro_0901).
(5) D-Glyceraldehyde 3-phosphate + Glycerone phosphate => D-Fructose 1,6-bisphosphate. D-Fructose 1,6-bisphosphate <=> Glycerone phosphate + D-Glyceraldehyde 3-phosphate (R01068, EC 4.1.2.13). Catalysed by fructose-bisphosphate aldolase, class I: fda (Pro_0856); fructose-bisphosphate aldolase, class II: cbbA (Pro_0855).
(6) D-Fructose 1,6-bisphosphate => D-Fructose 6-phosphate. D-Fructose 1,6-bisphosphate + H2O <=> D-Fructose 6-phosphate + Orthophosphate (R00762, EC 3.1.3.11). Catalysed by fructose-1,6-bisphosphatase II / sedoheptulose-1,7-bisphosphatase: glpX (Pro_0840).
(7) D-Fructose 6-phosphate + D-Glyceraldehyde 3-phosphate <=> D-Erythrose 4-phosphate + D-Xylulose 5-phosphate (R01067, EC 2.2.1.1). Catalysed by transketolase: Pro_1280, Pro_1281, tktA (Pro_1770).
(8) D-Erythrose 4-phosphate + Glycerone phosphate => Sedoheptulose 1,7-bisphosphate. Sedoheptulose 1,7-bisphosphate <=> Glycerone phosphate + D-Erythrose 4-phosphate (R01829, EC 4.1.2.13). Catalysed by fructose-bisphosphate aldolase, class I: fda; fructose-bisphosphate aldolase, class II: cbbA.
(9) From the product of step 7: D-Erythrose 4-phosphate + D-Fructose 6-phosphate => Sedoheptulose 7-phosphate + D-Glyceraldehyde 3-phosphate. Sedoheptulose 7-phosphate + D-Glyceraldehyde 3-phosphate <=> D-Erythrose 4-phosphate + D-Fructose 6-phosphate (R08575, EC 2.2.1.2). Catalysed by transaldolase: tal (Pro_0519).
(10) From the product of step 8: Sedoheptulose 1,7-bisphosphate => Sedoheptulose 7-phosphate. Sedoheptulose 1,7-bisphosphate + H2O <=> Sedoheptulose 7-phosphate + Orthophosphate (R01845, EC 3.1.3.11, 3.1.3.37). Catalysed by fructose-1,6-bisphosphatase II / sedoheptulose-1,7-bisphosphatase: glpX.
(11) Sedoheptulose 7-phosphate + D-Glyceraldehyde 3-phosphate <=> D-Ribose 5-phosphate + D-Xylulose 5-phosphate (R01641, EC 2.2.1.1). Catalysed by transketolase: Pro_1280, Pro_1281, tktA.
(12) D-Ribose 5-phosphate <=> D-Ribulose 5-phosphate (R01056, EC 5.3.1.6). Catalysed by ribose 5-phosphate isomerase A: rpi (Pro_1644).
(13) From the product of step 11: D-Xylulose 5-phosphate => D-Ribulose 5-phosphate. D-Ribulose 5-phosphate <=> D-Xylulose 5-phosphate (R01529, EC 5.1.3.1). Catalysed by ribulose-phosphate 3-epimerase: rpe (Pro_0839).
(14) D-Ribulose 5-phosphate => D-Ribulose 1,5-bisphosphate. ATP + D-Ribulose 5-phosphate <=> ADP + D-Ribulose 1,5-bisphosphate (R01523, EC 2.7.1.19). Catalysed by phosphoribulokinase: prk (Pro_0861).

## Further reactions
- Phosphoenolpyruvate => Oxaloacetate. Orthophosphate + Oxaloacetate <=> H2O + Phosphoenolpyruvate + CO2 (R00345, EC 4.1.1.31). Catalysed by phosphoenolpyruvate carboxylase: ppc (Pro_1730).

## Compounds on the reference map, across all species
H2O; CO2; Pyruvate; Oxaloacetate; L-Alanine; L-Aspartate; Phosphoenolpyruvate; D-Fructose 6-phosphate; Glycerone phosphate; D-Ribose 5-phosphate; D-Glyceraldehyde 3-phosphate; (S)-Malate; 3-Phospho-D-glycerate; D-Ribulose 5-phosphate; D-Xylulose 5-phosphate; 3-Phospho-D-glyceroyl phosphate; D-Erythrose 4-phosphate; D-Fructose 1,6-bisphosphate; Sedoheptulose 1,7-bisphosphate; D-Ribulose 1,5-bisphosphate; Sedoheptulose 7-phosphate

Name of this pathway: Carbon fixation in photosynthetic organisms - Prochlorococcus marinus subsp. marinus CCMP1375
KEGG pathway pma00710
Class: Metabolism > Energy metabolism

## Modules complete in this genome
- Reductive pentose phosphate cycle (Calvin cycle) (M00165)

## Related pathways
- Glycolysis / Gluconeogenesis; Phenylalanine, tyrosine and tryptophan biosynthesis; Glyoxylate and dicarboxylate metabolism; Other carbon fixation pathways
